Purine metabolism in an organism or community that the file does not name
Subsystem of NP_bin_27_pep (JianfengLiu1/Biohydrogen_GEMs_iMeta), a genome-scale metabolic model of an organism or community that the file does not name. It holds 3 reactions and 1 gene.
The model file names no subsystems; reactions are grouped by the subsystem or pathway that their identifiers have in BiGG, VMH, KEGG or MetaCyc, so a group may be only a fragment of its pathway.

1. Deoxyadenosine kinase, EC 2.7.1.145, 2.7.1.74, 2.7.1.76
   ATP + Deoxyadenosine -> ADP + DAMP + H+  (cytosol)

2. Deoxyguanosine kinase, EC 2.7.1.113, 2.7.1.145, 2.7.1.74
   ATP + Deoxyguanosine -> ADP + DGMP + H+  (cytosol)

3. Nucleoside diphosphate kinase  ATPIDP, EC 2.7.4.6
   ATP + IDP <-> ADP + ITP  (cytosol)
   Genes: NP_bin_27_GM000352